sve_target_model_sco (kaist-sbml/gem): Unassigned
Organism: an organism or community that the file does not name
14 reactions and 44 genes.

reaction | equation | compartment | EC | gene rule | PMID
ACONMT: Trans-aconitate methyltransferase | trans-Aconitate + S-Adenosyl-L-methionine -> E-3-carboxy-2-pentenedioate 6-methyl ester + S-Adenosyl-L-homocysteine | cytoplasm | 2.1.1.144 | SVEN_RS14625 | -
CAT: catalase | 2 Hydrogen peroxide -> 2 H2O + O2 | cytoplasm | 1.11.1.21, 1.11.1.6 | SVEN_RS00650 or SVEN_RS30190 or SVEN_RS24125 or SVEN_RS35915 or (SVEN_RS00650 and SVEN_RS30190 and SVEN_RS24125 and SVEN_RS35915 and SVEN_RS11365) or SVEN_RS00650 or SVEN_RS30190 or SVEN_RS24125 or SVEN_RS35915 | -
CCCR: crotonyl-CoA carboxylase/reductase | CO2 + Crotonoyl-CoA + NADPH -> NADP+ + (2S)-ethylmalonyl-CoA | cytoplasm | - | SVEN_RS31260 | -
EME: ethylmalonyl-CoA epimerase | (2S)-ethylmalonyl-CoA <-> (2R)-ethylmalonyl-CoA | cytoplasm | - | SVEN_RS25055 | -
EMCCCM: (2R)-ethylmalonyl-CoA CoA-carbonylmutase | (2R)-ethylmalonyl-CoA <-> (2S)-methylsuccinyl-CoA | cytoplasm | - | SVEN_RS22230 or SVEN_RS32585 or SVEN_RS25150 or SVEN_RS31255 or SVEN_RS22555 | -
CHOLD: choline dehydrogenase | Choline + NAD+ -> Betaine aldehyde + NADH + H+ | cytoplasm | 1.1.1, 1.1.1.1 | SVEN_RS00580 | -
BETALDHx: betaine-aldehyde dehydrogenase | Betaine aldehyde + H2O + NAD+ -> NADH + 2 H+ + Glycine betaine | cytoplasm | 1.2.1.8 | SVEN_RS26395 or SVEN_RS10005 or SVEN_RS05885 or SVEN_RS06470 or SVEN_RS12415 or SVEN_RS22155 or SVEN_RS01540 or SVEN_RS22740 or SVEN_RS00585 or SVEN_RS27650 or SVEN_RS26525 or SVEN_RS00940 or SVEN_RS16190 or SVEN_RS02380 or SVEN_RS33565 or SVEN_RS15285 or SVEN_RS26455 | -
BETALDHy: betaine-aldehyde dehydrogenase | H2O + Betaine aldehyde + NADP+ -> NADPH + 2 H+ + Glycine betaine | cytoplasm | 1.2.1.8 | SVEN_RS26395 or SVEN_RS10005 or SVEN_RS05885 or SVEN_RS06470 or SVEN_RS12415 or SVEN_RS22155 or SVEN_RS01540 or SVEN_RS22740 or SVEN_RS00585 or SVEN_RS27650 or SVEN_RS26525 or SVEN_RS00940 or SVEN_RS16190 or SVEN_RS02380 or SVEN_RS33565 or SVEN_RS15285 or SVEN_RS26455 | -
GTHPi: glutathione peridoxase | 2 Reduced glutathione + Hydrogen peroxide -> Oxidized glutathione + 2 H2O | cytoplasm | 1.11.1.9 | SVEN_RS03850 | -
HCO3E: HCO3 equilibration reaction | CO2 + H2O <-> Bicarbonate + H+ | cytoplasm | 4.2.1.1 | SVEN_RS08590 or SVEN_RS01860 | -
PRDX: Peroxidase (multiple substrates) | Methanol + Hydrogen peroxide -> Formaldehyde + 2 H2O | cytoplasm | 1.11.1.21, 1.11.1.6, 1.11.1.7 | SVEN_RS36330 or SVEN_RS02535 | -
SPODM: superoxide dismutase | 2 H+ + 2 Superoxide anion -> Hydrogen peroxide + O2 | cytoplasm | 1.15.1.1 | SVEN_RS11895 or SVEN_RS24530 | -
THIORDXi: hydrogen peroxide reductase (thioredoxin) | Reduced thioredoxin + Hydrogen peroxide -> Oxidized thioredoxin + 2 H2O | cytoplasm | 1.11.1.15, 1.11.1.16 | SVEN_RS13055 or SVEN_RS25260 or SVEN_RS18115 or SVEN_RS25260 or SVEN_RS18115 | -
URIC: uricase | Urate + 2 H2O + O2 -> CO2 + Hydrogen peroxide + Allantoin | cytoplasm | 1.7.3.3 | SVEN_RS30220 and SVEN_RS12360 and SVEN_RS30225 | -